One subsystem of bin_006 (David-Lee86/min-com-choc), a genome-scale metabolic model of an organism or community that the file does not name: 9 reactions and 22 genes.

1. CTP diphosphohydrolase
   H2O + CTP → H+ + phosphate + CDP  (cytosol)

2. CDPREDUCT-RXN
   CDP + a reduced thioredoxin → dCDP + an oxidized thioredoxin + H2O  (cytosol)
   Genes: (bin_006_contig43_27823_30102_+) or (bin_006_contig11_7891_8145_+) or (bin_006_contig11_6069_6203_+) or (bin_006_contig11_8259_8405_+) or (bin_006_contig11_6200_6448_+) or (bin_006_contig43_30185_31315_+) or (bin_006_contig11_5514_5960_+) or (bin_006_contig11_6788_7198_+)

3. ATP:nucleoside-diphosphate phosphatransferase
   ATP + dCDP → ADP + dCTP  (cytosol)
   Genes: bin_006_contig52_112434_112865_-

4. UDPREDUCT-RXN
   UDP + a reduced thioredoxin → dUDP + an oxidized thioredoxin + H2O  (cytosol)
   Genes: (bin_006_contig43_27823_30102_+) or (bin_006_contig11_7891_8145_+) or (bin_006_contig11_6069_6203_+) or (bin_006_contig11_8259_8405_+) or (bin_006_contig11_6200_6448_+) or (bin_006_contig43_30185_31315_+) or (bin_006_contig11_5514_5960_+) or (bin_006_contig11_6788_7198_+)

5. ATP:nucleoside-diphosphate phosphatransferase
   ATP + dUDP → ADP + dUTP  (cytosol)
   Genes: bin_006_contig52_112434_112865_-

6. nucleoside-triphosphate diphosphatase
   dUTP + H2O → H+ + dUMP + diphosphate  (cytosol)
   Genes: (bin_006_contig45_22506_22817_-) or (bin_006_contig64_334867_335262_+) or (bin_006_contig44_78247_79077_+) or (bin_006_contig49_123670_124263_-) or (bin_006_contig33_317074_319035_-) or (bin_006_contig63_41284_41883_+) or (bin_006_contig47_11093_11827_-)

7. 5,10-Methylenetetrahydrofolate:dUMP C-methyltransferase
   a 5,10-methylenetetrahydrofolate + dUMP → dTMP + a 7,8-dihydrofolate  (cytosol)
   Genes: (bin_006_contig10_3418_3810_-) or (bin_006_contig44_46026_46382_+) or (bin_006_contig62_5298_5504_-) or (bin_006_contig62_5465_5911_-) or (bin_006_contig44_46445_46819_+)

8. ATP:dTMP phosphotransferase
   ATP + dTMP → ADP + dTDP  (cytosol)
   Genes: bin_006_contig33_464625_464978_+

9. ATP:nucleoside-diphosphate phosphatransferase
   ATP + dTDP → ADP + dTTP  (cytosol)
   Genes: bin_006_contig52_112434_112865_-

Genes: bin_006_contig33_464625_464978_+, bin_006_contig45_22506_22817_-, bin_006_contig64_334867_335262_+, bin_006_contig44_78247_79077_+, bin_006_contig49_123670_124263_-, bin_006_contig33_317074_319035_-, bin_006_contig63_41284_41883_+, bin_006_contig47_11093_11827_-, bin_006_contig43_27823_30102_+, bin_006_contig11_7891_8145_+, bin_006_contig11_6069_6203_+, bin_006_contig11_8259_8405_+, bin_006_contig11_6200_6448_+, bin_006_contig43_30185_31315_+, bin_006_contig11_5514_5960_+, bin_006_contig11_6788_7198_+, bin_006_contig52_112434_112865_-, bin_006_contig10_3418_3810_-, bin_006_contig44_46026_46382_+, bin_006_contig62_5298_5504_-, bin_006_contig62_5465_5911_-, bin_006_contig44_46445_46819_+

Subsystem: pyrimidine deoxyribonucleotides de novo biosynthesis I